Path2Models BMID000000141708: Folate biosynthesis
Organism: Thermincola potens (strain JR)
19 reactions and 17 genes.
The model assigns no subsystems; reactions are grouped by the KEGG pathway of their KEGG reaction, so a group may be only a fragment of its pathway. Arrows are two-way because the pipeline did not curate directions.

1. chorismate:L-glutamine aminotransferase (MNXR30623_i), EC 2.6.1.85
   chorismate(2-) + L-glutamine zwitterion ⇌ 4-amino-4-deoxychorismate(1-) + L-glutamate  (intracellular)
   Genes: TherJR_2970 or MetaCyc_GHIM_736_MONOMER or MetaCyc_GHIM_938_MONOMER

2. 4-amino-4-deoxychorismate pyruvate-lyase (MNXR467_i), EC 4.1.3.38
   H(+) + pyruvate + 4-aminobenzoate ⇌ 4-amino-4-deoxychorismate(1-)  (intracellular)
   Genes: MetaCyc_GHIM_1549_MONOMER or MetaCyc_GHIM_1938_MONOMER

3. Tetrahydrofolyl-[Glu](n):L-glutamate gamma-ligase (ADP-forming) (MNXR36005_i), EC 6.3.2.17
   Tetrahydrofolyl-[Glu](n) + ATP + L-glutamate ⇌ Tetrahydrofolyl-[Glu](n) + ADP + phosphate  (intracellular)
   Genes: TherJR_2555

4. Tetrahydrofolate:L-glutamate gamma-ligase (ADP-forming) (MNXR55940_i), EC 6.3.2.17
   ATP + (6S)-5,6,7,8-tetrahydrofolate + L-glutamate ⇌ a tetrahydrofolate-glutamate + ADP + phosphate  (intracellular)
   Genes: TherJR_2555

5. 7,8-dihydropteroate:L-glutamate ligase (ADP-forming) (MNXR32670_i), EC 6.3.2.12, 6.3.2.17
   H(+) + dihydrofolate(2-) + ADP + phosphate ⇌ ATP + L-glutamate + 7,8-dihydropteroate  (intracellular)
   Genes: TherJR_2555 or MetaCyc_GHIM_2608_MONOMER

6. 2-amino-4-hydroxy-6-hydroxymethyl-7,8-dihydropteridine-diphosphate:4-aminobenzoate 2-amino-4-hydroxydihydropteridine-6-methenyltransferase (MNXR55231_i), EC 2.5.1.15
   2-Amino-4-hydroxy-6-hydroxymethyl-7,8-dihydropteridine diphosphate + 4-aminobenzoate ⇌ diphosphate(3-) + 7,8-dihydropteroate  (intracellular)
   Genes: TherJR_0210 or MetaCyc_GHIM_224_MONOMER

7. 2-amino-4-hydroxy-6-hydroxymethyl-7,8-dihydropteridine:4-aminobenzoate 2-amino-4-hydroxydihydropteridine-6-methenyltransferase (MNXR1587_i), EC 2.5.1.15
   H2O + 7,8-dihydropteroate ⇌ 4-aminobenzoate + 2-amino-6-(hydroxymethyl)-7,8-dihydropteridin-4-ol  (intracellular)
   Genes: TherJR_0210

8. ATP:2-amino-4-hydroxy-6-hydroxymethyl-7,8-dihydropteridine 6'-pyrophosphotransferase (MNXR55638_i), EC 2.7.6.3
   H(+) + 2-Amino-4-hydroxy-6-hydroxymethyl-7,8-dihydropteridine diphosphate + AMP ⇌ ATP + 2-amino-6-(hydroxymethyl)-7,8-dihydropteridin-4-ol  (intracellular)
   Genes: TherJR_0212 or MetaCyc_GHIM_226_MONOMER

9. 2-amino-4-hydroxy-6-(D-erythro-1,2,3-trihydroxypropyl)-7,8-dihydropteridine glycolaldehyde-lyase (MNXR1567_i), EC 4.1.2.25
   7,8-dihydroneopterin ⇌ glycolaldehyde + 2-amino-6-(hydroxymethyl)-7,8-dihydropteridin-4-ol  (intracellular)
   Genes: TherJR_0211 or MetaCyc_GHIM_225_MONOMER

10. GTP 8,9-lyase (cyclic pyranopterin monophosphate-forming) (MNXR61132_i), EC 4.1.99.18
   H2O + GTP ⇌ diphosphate(3-) + cyclic pyranopterin monophosphate hydrate  (intracellular)
   Genes: TherJR_0759 or TherJR_0760

11. R04638 (MNXR1717_i), EC 3.6.1.-, 3.6.1.n4
   H2O + 7,8-dihydroneopterin 3'-triphosphate(4-) ⇌ H(+) + diphosphate(3-) + 7,8-dihydroneopterin 3'-phosphate(2-)  (intracellular)

12. R04621 (MNXR1716_i), EC 3.6.1.-
   phosphate + 7,8-dihydroneopterin ⇌ 7,8-dihydroneopterin 3'-phosphate(2-) + H2O  (intracellular)

13. 2-Amino-4-hydroxy-6-(erythro-1,2,3-trihydroxypropyl) dihydropteridine triphosphate hydrolase (MNXR59688_i), EC 3.5.4.16
   H(+) + H2O + 7,8-dihydroneopterin 3'-triphosphate(4-) ⇌ 2,5-Diamino-6-(5'-triphosphoryl-3',4'-trihydroxy-2'-oxopentyl)- amino-4-oxopyrimidine  (intracellular)
   Genes: TherJR_1931

14. 2,5-Diaminopyrimidine nucleoside triphosphate mutase (MNXR59765_i), EC 3.5.4.16
   H(+) + triaminopyrimidine triphosphate ⇌ 2,5-Diamino-6-(5'-triphosphoryl-3',4'-trihydroxy-2'-oxopentyl)- amino-4-oxopyrimidine  (intracellular)
   Genes: TherJR_1931

15. GTP 8,9-hydrolase (MNXR59148_i), EC 3.5.4.16
   H(+) + H2O + GTP ⇌ Formamidopyrimidine nucleoside triphosphate  (intracellular)
   Genes: TherJR_1931

16. formamidopyrimidine nucleoside triphosphate amidohydrolase (MNXR59764_i), EC 3.5.4.16
   H2O + Formamidopyrimidine nucleoside triphosphate ⇌ 2 H(+) + formate + triaminopyrimidine triphosphate  (intracellular)
   Genes: TherJR_1931

17. 7-carboxy-7-carbaguanine:ammonia ligase (ADP-forming) (MNXR19155_i), EC 6.3.4.20
   H(+) + H2O + 7-cyano-7-deazaguanine + ADP + phosphate ⇌ NH4(+) + ATP + 7-carboxy-7-deazaguanine  (intracellular)
   Genes: TherJR_0947

18. 5,6,7,8-tetrahydrofolate:NADP+ oxidoreductase (MNXR1561_i), EC 1.5.1.3
   H(+) + dihydrofolate(2-) + NADPH ⇌ NADP(+) + (6S)-5,6,7,8-tetrahydrofolate  (intracellular)

19. 7-aminomethyl-7-carbaguanine:NADP+ oxidoreductase (MNXR8748_i), EC 1.7.1.13
   3 H(+) + 7-cyano-7-deazaguanine + 2 NADPH ⇌ 7-ammoniomethyl-7-deazaguanine + 2 NADP(+)  (intracellular)